1460650.0 (lanl/friendlyNets): Thiamine metabolism
Organism: Bacillus sp. JCM 19056
12 reactions and 11 genes.
The model file names no subsystems; reactions are grouped by the subsystem or pathway that their identifiers have in BiGG, VMH, KEGG or MetaCyc, so a group may be only a fragment of its pathway.

- Thiamin + ATP → AMP + TPP + H+ in the cytosol. ATP:thiamine diphosphotransferase (EC 2.7.6.2), encoded by WP_031378749.1.
- H2O + Thiamin → 4-Methyl-5--2-hydroxyethyl-thiazole + H+ + Toxopyrimidine in the cytosol. Thiamin hydrolase (EC 3.5.99.2), encoded by WP_003155011.1.
- Toxopyrimidine + ATP → 4-Amino-5-phosphomethyl-2-methylpyrimidine + ADP + H+ in the cytosol. ATP:4-amino-5-hydroxymethyl-2-methylpyrimidine 5-phosphotransferase (EC 2.7.1.49), encoded by WP_070081636.1 or WP_100261619.1 or WP_070081636.1.
- ATP + H+ + 4-Amino-5-phosphomethyl-2-methylpyrimidine → ADP + 4-Amino-2-methyl-5-diphosphomethylpyrimidine in the cytosol. ATP:4-amino-2-methyl-5-phosphomethylpyrimidine phosphotransferase (EC 2.7.4.7), encoded by WP_100261619.1 or WP_070081636.1.
- 4-Methyl-5--2-phosphoethyl-thiazole + 4-Amino-2-methyl-5-diphosphomethylpyrimidine → Thiamine phosphate + PPi in the cytosol. 2-methyl-4-amino-5-hydroxymethylpyrimidine-diphosphate:4-methyl-5-(2-phosphoethyl)-thiazole 2-methyl-4-aminopyridine-5-methenyltransferase (EC 2.5.1.3), encoded by WP_003150910.1.
- ATP + H+ + Thiamine phosphate → ADP + TPP in the cytosol. ATP:thiamin-phosphate phosphotransferase (EC 2.7.4.16), encoded by WP_070081449.1.
- 2 H+ + 4-Amino-2-methyl-5-diphosphomethylpyrimidine + 2-(2-Carboxy-4-methylthiazol-5-yl)ethyl phosphate → CO2 + PPi + Thiamine phosphate in the cytosol. thiamine-phosphate diphosphorylase (EC 2.5.1.3), encoded by WP_003150910.1.
- S-Adenosyl-L-methionine + AIR ⇌ CO + Formate + L-Methionine + H+ + 4-Amino-5-phosphomethyl-2-methylpyrimidine + 5'-Deoxyadenosine in the cytosol. thiC (gene name) (EC 4.1.99.17), encoded by WP_069473211.1.
- ATP + 4-Methyl-5--2-hydroxyethyl-thiazole → ADP + H+ + 4-Methyl-5--2-phosphoethyl-thiazole in the cytosol. ATP:4-methyl-5-(2-hydroxyethyl)-thiazole 2-phosphotransferase (EC 2.7.1.50), encoded by WP_077723023.1.
- Pyruvate + H+ + Glyceraldehyde3-phosphate → CO2 + 1-deoxy-D-xylulose5-phosphate in the cytosol. 1-Deoxy-D-xylulose-5-phosphate pyruvate-lyase (carboxylating) (EC 2.2.1.7), encoded by WP_024085592.1.
- O2 + Glycine → Iminoglycine + H2O2 in the cytosol. glycine oxidase (EC 1.4.3.19), encoded by WP_176283256.1.
- (2R,5Z)-4-methyl-5-[2-(phosphonatooxy)ethylidene]-2,5-dihydro-1,3-thiazole-2-carboxylate → 2-(2-Carboxy-4-methylthiazol-5-yl)ethyl phosphate in the cytosol. 2-(2-carboxy-4-methylthiazol-5-yl)ethyl phosphate isomerase (EC 5.3.99.10), encoded by WP_061890947.1.